Nostoc-punctiforme (paromita98/RECONSTRUCTION-OF-GENOME-SCALE-METABOLIC-MODEL): biotin-carboxyl carrier protein assembly
Organism: Nostoc punctiforme
3 reactions and 3 genes.

1. Acetyl-CoA carbon-dioxide ligase, EC 2.1.3.15
   Acetyl-CoA + carboxybiotin -> Malonyl-CoA + BIOT  (cytosol)
   Genes: NC_010628_1_2096115_2095165 and NC_010628_1_3467997_3467152

2. biotin-carboxyl-carrier-protein:carbon-dioxide ligase (ADP-forming), EC 6.3.4.14
   ATP + H2CO3 + Holo-[carboxylase] -> Phosphate + H+ + ADP + Carboxybiotin-carboxyl-carrier protein  (cytosol)
   Genes: NC_010628_1_7348239_7346905

3. Acetyl-CoA:carbon-dioxide ligase (ADP-forming), EC 2.1.3.15
   Acetyl-CoA + Carboxybiotin-carboxyl-carrier protein -> Malonyl-CoA + Holo-[carboxylase]  (cytosol)
   Genes: NC_010628_1_2096115_2095165 and NC_010628_1_3467997_3467152